inosine-5'-phosphate biosynthesis I in an organism or community that the file does not name
Subsystem of output_orthofinder_from_ec042 (PaulineGHG/aucomana), a genome-scale metabolic model of an organism or community that the file does not name. It holds 4 reactions and 3 genes.

1. bifunctional purine biosynthesis protein [includes phosphoribosylaminoimidazolecarboxamide formyltransferase; IMP cyclohydrolase]
   IMP + H2O <-> 5-formamido-1-(5-phospho-D-ribosyl)-imidazole-4-carboxamide  (cytosol)
   Genes: EcHS_A4240

2. bifunctional purine biosynthesis protein [includes phosphoribosylaminoimidazolecarboxamide formyltransferase; IMP cyclohydrolase]
   an N10-formyltetrahydrofolate + 5-amino-1-(5-phospho-D-ribosyl)imidazole-4-carboxamide <-> a tetrahydrofolate + 5-formamido-1-(5-phospho-D-ribosyl)-imidazole-4-carboxamide  (cytosol)
   Genes: EcHS_A4240

3. phosphoribosylaminoimidazole-succinocarboxamide synthase
   ATP + L-aspartate + 5-amino-1-(5-phospho-D-ribosyl)imidazole-4-carboxylate -> H+ + ADP + phosphate + 5'-phosphoribosyl-4-(N-succinocarboxamide)-5-aminoimidazole  (cytosol)
   Genes: EcHS_A2607

4. adenylosuccinate lyase
   5'-phosphoribosyl-4-(N-succinocarboxamide)-5-aminoimidazole <-> 5-amino-1-(5-phospho-D-ribosyl)imidazole-4-carboxamide + fumarate  (cytosol)
   Genes: EcHS_A1251